Valine, leucine and isoleucine biosynthesis in an organism or community that the file does not name
Subsystem of gapfilled_cpd00056_c0 (C-CoMP-STC/GEM-mit1002), a genome-scale metabolic model of an organism or community that the file does not name. It holds 15 reactions and 10 genes.
The model file names no subsystems; reactions are grouped by the subsystem or pathway that their identifiers have in BiGG, VMH, KEGG or MetaCyc, so a group may be only a fragment of its pathway.

1. (R)-2,3-Dihydroxy-3-methylpentanoate:NADP+ oxidoreductase (isomerizing), EC 1.1.1.86
   NADP + 2,3-Dihydroxy-3-methylvalerate ⇌ NADPH + H+ + (R)-3-Hydroxy-3-methyl-2-oxopentanoate  (cytosol)
   Genes: 3924

2. L-Valine:pyruvate aminotransferase, EC 2.6.1.66
   Pyruvate + L-Valine ⇌ L-Alanine + 3-Methyl-2-oxobutanoate  (cytosol)
   Genes: 2260

3. acetyl-CoA:3-methyl-2-oxobutanoate C-acetyltransferase (thioester-hydrolysing, carboxymethyl-forming), EC 2.3.3.13, 4.1.3.12
   H2O + Acetyl-CoA + 3-Methyl-2-oxobutanoate → CoA + H+ + 2-Isopropylmalate  (cytosol)
   Genes: 925

4. 2-Isopropylmalate hydro-lyase, EC 4.2.1.33
   2-Isopropylmalate ⇌ H2O + 2-Isopropylmaleate  (cytosol)
   Genes: (922 and 923) or 923 or 922

5. 3-Isopropylmalate hydro-lyase, EC 4.2.1.33
   3-Isopropylmalate ⇌ H2O + 2-Isopropylmaleate  (cytosol)
   Genes: (922 and 923) or 923 or 922

6. 3-Isopropylmalate:NAD+ oxidoreductase, EC 1.1.1.85
   NAD + 3-Isopropylmalate ⇌ NADH + H+ + 2-isopropyl-3-oxosuccinate  (cytosol)
   Genes: 924

7. 2-Oxo-4-methyl-3-carboxypentanoate decarboxylation
   H+ + 2-isopropyl-3-oxosuccinate → CO2 + 4MOP  (cytosol)

8. L-Isoleucine:NAD+ oxidoreductase(deaminating), EC 1.4.1.9
   H2O + NAD + L-Isoleucine ⇌ NADH + NH3 + H+ + 3MOP  (cytosol)
   Genes: 1120

9. (R)-2,3-Dihydroxy-3-methylpentanoate hydro-lyase, EC 4.2.1.9
   2,3-Dihydroxy-3-methylvalerate → H2O + 3MOP  (cytosol)
   Genes: 3920

10. (2R,3S)-3-methylmalate:NAD+ oxidoreductase, EC 1.1.1.85
   NADH + CO2 + 2-Oxobutyrate ⇌ NAD + D-erythro-3-Methylmalate  (cytosol)
   Genes: 924

11. (R)-2,3-Dihydroxy-3-methylbutanoate:NADP+ oxidoreductase (isomerizing), EC 1.1.1.86
   NADP + 2,3-Dihydroxy-isovalerate ⇌ NADPH + H+ + 2-Oxo-3-hydroxyisovalerate  (cytosol)
   Genes: 3924

12. pyruvate:2-oxobutanoate acetaldehydetransferase (decarboxylating), EC 2.2.1.6
   Pyruvate + H+ + 2-Oxobutyrate → CO2 + 2-Aceto-2-hydroxybutanoate  (cytosol)
   Genes: 487 or 488

13. pyruvate:pyruvate acetaldehydetransferase (decarboxylating), EC 2.2.1.6, 4.1.3.18
   2 Pyruvate + H+ → CO2 + (2S)-2-hydroxy-2-methyl-3-oxobutanoate  (cytosol)

14. rxn05109, EC 2.3.1.182
   H2O + Pyruvate + Acetyl-CoA → CoA + H+ + D-Citramalate  (cytosol)

15. (R)-2-Methylmalate hydro-lyase, EC 4.2.1.35
   D-Citramalate ⇌ H2O + Citraconate  (cytosol)